Biopterin metabolism in Homo sapiens
Subsystem of blankName (saracardoso/Metabolic_Models), a genome-scale metabolic model of Homo sapiens. It holds 27 reactions and 12 genes.

1. MAR04160, EC 3.5.4.16
   GTP + H2O → 6-[(1S,2R)-1,2-dihydroxy-3-triphosphooxypropyl]-7,8-dihydropterin + formate + H+  (cytosol)
   Genes: GCH1
   Evidence: PMID 10727395
   KEGG R00424; MetaNetX MNXR100453

2. MAR04163, EC 4.2.3.12
   6-[(1S,2R)-1,2-dihydroxy-3-triphosphooxypropyl]-7,8-dihydropterin → 6-pyruvoyltetrahydropterin + triphosphate  (cytosol)
   Genes: PTS
   Evidence: PMID 7493990
   KEGG R04286; MetaNetX MNXR103331

3. MAR04165, EC 1.1.1.153
   6-pyruvoyltetrahydropterin + 2 H+ + 2 NADPH ⇌ 2 NADP+ + tetrahydrobiopterin  (cytosol)
   Genes: SPR
   KEGG R08208

4. MAR04523, EC 1.5.1.34
   dihydrobiopterin + H+ + NADPH ⇌ NADP+ + tetrahydrobiopterin  (cytosol)
   Genes: QDPR
   Evidence: PMID 7317032
   KEGG R01794; MetaNetX MNXR105334, MNXR107173

5. L-Tryptophan, Tetrahydrobiopterin:Oxygen Oxidoreductase (5-Hydroxylating) (MAR02119), EC 1.14.16.4
   O2 + tetrahydrobiopterin + tryptophan → 5-hydroxy-L-tryptophan + dihydrobiopterin + H2O  (cytosol)
   Genes: TPH1 or TPH2

6. MAR08740
   5-methyl-THF + dihydrobiopterin → 5,10-methylene-THF + H+ + tetrahydrobiopterin  (cytosol)
   MetaNetX MNXR97459 Closed in the default model.

7. MAR04166, EC 1.1.1.153, 1.1.1.220
   6-pyruvoyltetrahydropterin + H+ + NADPH → 6-lactoyl-5,6,7,8-tetrahydropterin + NADP+  (cytosol)
   Genes: SPR
   Evidence: PMID 1883349, 2511841
   KEGG R04285; MetaNetX MNXR105367 Closed in the default model.

8. MAR04167, EC 1.1.1.153
   6-lactoyl-5,6,7,8-tetrahydropterin + H+ + NADPH → NADP+ + tetrahydrobiopterin  (cytosol)
   Genes: SPR
   Evidence: PMID 1883349
   KEGG R01813; MetaNetX MNXR105336 Closed in the default model.

9. MAR04816, EC 3.1.3.1
   6-[(1S,2R)-1,2-dihydroxy-3-triphosphooxypropyl]-7,8-dihydropterin + 3 H2O → dihydroneopterin + 2 H+ + 3 Pi  (cytosol)
   Genes: ALPL or ALPP or ALPG or ALPI
   Evidence: PMID 1730777
   KEGG R04620; MetaNetX MNXR95665 Closed in the default model.

10. MAR04833, EC 3.5.4.16
   2,5-diaminopyrimidine nucleoside triphosphate + formate + H+ → formamidopyrimidine nucleoside triphosphate + H2O  (cytosol)
   Genes: GCH1
   Evidence: PMID 10727395
   KEGG R05046; MetaNetX MNXR105382 Closed in the default model.

11. MAR04162, EC 3.5.4.16
   GTP + H2O → 6-[(1S,2R)-1,2-dihydroxy-3-triphosphooxypropyl]-7,8-dihydropterin + formate + H+  (nucleus)
   Genes: GCH1
   Evidence: PMID 10727395
   KEGG R00424; MetaNetX MNXR100453

12. MAR08738, EC 4.2.3.12
   6-[(1S,2R)-1,2-dihydroxy-3-triphosphooxypropyl]-7,8-dihydropterin → 6-pyruvoyltetrahydropterin + triphosphate  (nucleus)
   Genes: PTS
   KEGG R04286; MetaNetX MNXR103331

13. MAR08739, EC 1.1.1.153
   6-pyruvoyltetrahydropterin + 2 H+ + 2 NADPH → 2 NADP+ + tetrahydrobiopterin  (nucleus)
   Genes: SPR
   KEGG R08208; MetaNetX MNXR104500

14. MAR04834, EC 3.5.4.16
   2,5-diaminopyrimidine nucleoside triphosphate + formate + H+ → formamidopyrimidine nucleoside triphosphate + H2O  (nucleus)
   Genes: GCH1
   Evidence: PMID 10727395
   KEGG R05046; MetaNetX MNXR105382 Closed in the default model.

15. MAR04169, EC 3.5.4.16
   GTP + H2O → formamidopyrimidine nucleoside triphosphate  (cytosol)
   Genes: GCH1
   Evidence: PMID 10727395
   KEGG R00428; MetaNetX MNXR105308 Closed in the default model.

16. MAR04170, EC 3.5.4.16
   GTP + H2O → formamidopyrimidine nucleoside triphosphate  (nucleus)
   Genes: GCH1
   Evidence: PMID 10727395
   KEGG R00428; MetaNetX MNXR105308 Closed in the default model.

17. MAR04539, EC 4.2.1.96
   4alpha-hydroxytetrahydrobiopterin → H2O + O2-4a-cyclic-tetrahydrobiopterin  (cytosol)
   Genes: PCBD2 or PCBD1
   Evidence: PMID 10727395, 8921004, 10727395, 10727395, 10727395
   MetaNetX MNXR103536 Closed in the default model.

18. MAR04541, EC 4.2.1.96
   O2-4a-cyclic-tetrahydrobiopterin → quinonoid dihydrobiopterin  (cytosol)
   Genes: PCBD2 or PCBD1
   MetaNetX MNXR103715 Closed in the default model.

19. MAR04543, EC 4.2.1.96
   4alpha-hydroxytetrahydrobiopterin ⇌ H2O + quinonoid dihydrobiopterin  (cytosol)
   Genes: PCBD2 or PCBD1
   Evidence: PMID 1988938, 1355046, 10727395
   KEGG R04734; MetaNetX MNXR103474

20. MAR04540, EC 4.2.1.96
   4alpha-hydroxytetrahydrobiopterin → H2O + O2-4a-cyclic-tetrahydrobiopterin  (nucleus)
   Genes: PCBD2 or PCBD1
   Evidence: PMID 10727395, 8921004, 10727395, 10727395, 10727395
   MetaNetX MNXR103536 Closed in the default model.

21. MAR04542, EC 4.2.1.96
   O2-4a-cyclic-tetrahydrobiopterin → quinonoid dihydrobiopterin  (nucleus)
   Genes: PCBD2 or PCBD1
   Evidence: PMID 8921004
   MetaNetX MNXR103715 Closed in the default model.

22. MAR04544, EC 4.2.1.96
   4alpha-hydroxytetrahydrobiopterin → H2O + quinonoid dihydrobiopterin  (nucleus)
   Genes: PCBD2 or PCBD1
   Evidence: PMID 1988938, 1355046, 10727395
   KEGG R04734; MetaNetX MNXR103474 Closed in the default model.

23. MAR04817, EC 3.5.4.16
   2,5-diamino-6-(5-triphosphoryl-3,4-trihydroxy-2-oxopentyl)-amino-4-oxopyrimidine → 6-[(1S,2R)-1,2-dihydroxy-3-triphosphooxypropyl]-7,8-dihydropterin + H2O  (cytosol)
   Genes: GCH1
   Evidence: PMID 10727395
   KEGG R04639; MetaNetX MNXR105370 Closed in the default model.

24. MAR04818, EC 3.5.4.16
   2,5-diamino-6-(5-triphosphoryl-3,4-trihydroxy-2-oxopentyl)-amino-4-oxopyrimidine → 6-[(1S,2R)-1,2-dihydroxy-3-triphosphooxypropyl]-7,8-dihydropterin + H2O  (nucleus)
   Genes: GCH1
   Evidence: PMID 10727395
   KEGG R04639; MetaNetX MNXR105370 Closed in the default model.

25. MAR04835, EC 3.5.4.16
   2,5-diamino-6-(5-triphosphoryl-3,4-trihydroxy-2-oxopentyl)-amino-4-oxopyrimidine → 2,5-diaminopyrimidine nucleoside triphosphate  (cytosol)
   Genes: GCH1
   Evidence: PMID 10727395
   KEGG R05048; MetaNetX MNXR105383 Closed in the default model.

26. MAR04836, EC 3.5.4.16
   2,5-diamino-6-(5-triphosphoryl-3,4-trihydroxy-2-oxopentyl)-amino-4-oxopyrimidine → 2,5-diaminopyrimidine nucleoside triphosphate  (nucleus)
   Genes: GCH1
   Evidence: PMID 10727395
   KEGG R05048; MetaNetX MNXR105383 Closed in the default model.

27. MAR08538, EC 4.2.1.96
   4alpha-hydroxytetrahydrobiopterin → dihydrobiopterin + H2O  (cytosol)
   Genes: PCBD2 or PCBD1
   KEGG R04734; MetaNetX MNXR104802 Closed in the default model.

Genes: GCH1, PTS, SPR, QDPR, PCBD2, PCBD1, ALPL, ALPP, ALPG, ALPI, TPH1, TPH2